# Metabolic pathways - Daphnia pulicaria (part 6 of 9)
KEGG pathway dpz01100
Organism: Daphnia pulicaria (Eukaryotes > Animals > other Arthropods > Crustaceans)
Derived from the reference map by orthology, which does not show that the pathway is active here.

## Further reactions
* 2-Methylprop-2-enoyl-CoA <=> (S)-3-Hydroxyisobutyryl-CoA. 2-Methylprop-2-enoyl-CoA + H2O <=> (S)-3-Hydroxyisobutyryl-CoA (R04224, EC 4.2.1.17). Catalysed by enoyl-CoA hydratase: 124326408; enoyl-CoA hydratase / long-chain 3-hydroxyacyl-CoA dehydrogenase: Mtpalpha.
* (S)-3-Hydroxyisobutyrate <=> (S)-Methylmalonate semialdehyde. (S)-3-Hydroxyisobutyrate + NAD+ <=> (S)-Methylmalonate semialdehyde + NADH + H+ (R05066, EC 1.1.1.31). Catalysed by 3-hydroxyisobutyrate dehydrogenase: 124316422.
* (S)-Methylmalonate semialdehyde <=> Propanoyl-CoA. (S)-Methylmalonate semialdehyde + CoA + NAD+ <=> Propanoyl-CoA + CO2 + NADH + H+ (R00935, EC 1.2.1.27). Catalysed by malonate-semialdehyde dehydrogenase (acetylating) / methylmalonate-semialdehyde dehydrogenase: 124314699.
* (S)-Methylmalonate semialdehyde <=> Methylmalonate. (S)-Methylmalonate semialdehyde + NAD+ + H2O <=> Methylmalonate + NADH + H+ (R03869, EC 1.2.1.3). Catalysed by aldehyde dehydrogenase (NAD+): 124326146, Aldh, 124348656, 124349347; aldehyde dehydrogenase family 9 member A1: 124344155; aldehyde dehydrogenase family 7 member A1: Aldh7A1.
* (S)-Methylmalonate semialdehyde <=> L-3-Aminoisobutanoate. L-3-Aminoisobutanoate + 2-Oxoglutarate <=> (S)-Methylmalonate semialdehyde + L-Glutamate (R04188, EC 2.6.1.22). Catalysed by 4-aminobutyrate aminotransferase / (S)-3-amino-2-methylpropionate transaminase: 124326158, 124326176, 124338245.
* 2-Methylpropanoyl-CoA <=> [Dihydrolipoyllysine-residue (2-methylpropanoyl)transferase] S-(2-methylpropanoyl)dihydrolipoyllysine. 2-Methylpropanoyl-CoA + Enzyme N6-(dihydrolipoyl)lysine <=> CoA + [Dihydrolipoyllysine-residue (2-methylpropanoyl)transferase] S-(2-methylpropanoyl)dihydrolipoyllysine (R02662, EC 2.3.1.168). Catalysed by 2-oxoisovalerate dehydrogenase E2 component (dihydrolipoyl transacylase): Dbct.
* (9Z,12Z,15Z)-Octadecatrienoic acid <=> Phosphatidylcholine. Phosphatidylcholine + H2O <=> 1-Acyl-sn-glycero-3-phosphocholine + (9Z,12Z,15Z)-Octadecatrienoic acid (R07859, EC 3.1.1.4). Catalysed by secretory phospholipase A2: 124335835, 124337145, 124341311, 124344232, 124349908, 124350797, 124350799; calcium-independent phospholipase A2: iPLA2-VIA (124340421).
* Phosphatidylcholine <=> Phosphatidate. Phosphatidylcholine + H2O <=> Phosphatidate + Choline (R01310, EC 3.1.4.4). Catalysed by phospholipase D1/2: Pld (124337503); phospholipase D3/4: 124310703.
* Phosphatidylcholine <=> Phosphatidylserine. Phosphatidylcholine + L-Serine <=> Phosphatidylserine + Choline (R07377). Catalysed by phosphatidylserine synthase 1: l(3)77CDf (124335890).
* Phenylpyruvate <=> 2-Hydroxyphenylacetate. Phenylpyruvate + Oxygen <=> 2-Hydroxyphenylacetate + CO2 (R01372, EC 1.13.11.27). Catalysed by 4-hydroxyphenylpyruvate dioxygenase: 124315382.
* Phenylpyruvate <=> 2-Hydroxy-3-phenylpropenoate (R01378, EC 5.3.2.1). Catalysed by phenylpyruvate tautomerase: 124350821.
* Phenylacetic acid <=> Phenylacetaldehyde. Phenylacetaldehyde + NAD+ + H2O <=> Phenylacetic acid + NADH + H+ (R02536, EC 1.2.1.5). Catalysed by aldehyde dehydrogenase (NAD(P)+): Aldh-III.
* Phenylacetic acid <=> Phenylacetaldehyde. Phenylacetaldehyde + NADP+ + H2O <=> Phenylacetic acid + NADPH + H+ (R02537, EC 1.2.1.5). Catalysed by aldehyde dehydrogenase (NAD(P)+): Aldh-III.
* 3-Fumarylpyruvate <=> Fumarate + Pyruvate. 3-Fumarylpyruvate + H2O <=> Fumarate + Pyruvate (R01085, EC 3.7.1.5). Catalysed by acylpyruvate hydrolase: 124344224.
* L-Phenylalanine <=> Phenethylamine. L-Phenylalanine <=> Phenethylamine + CO2 (R00699, EC 4.1.1.28). Catalysed by aromatic-L-amino-acid/L-tryptophan decarboxylase: 124320901, 124337572, 124343227.
* L-Phenylalanine <=> L-Tyrosine. Tetrahydrobiopterin + L-Phenylalanine + Oxygen <=> Dihydrobiopterin + L-Tyrosine + H2O (R01795, EC 1.14.16.1). Catalysed by phenylalanine-4-hydroxylase: 124335432.
* 3-(4-Hydroxyphenyl)pyruvate <=> 2-Hydroxy-3-(4-hydroxyphenyl)propenoate (R03342, EC 5.3.2.1). Catalysed by phenylpyruvate tautomerase: 124350821.
* 4-Hydroxyphenylacetaldehyde <=> 4-Hydroxyphenylacetate. 4-Hydroxyphenylacetaldehyde + NAD+ + H2O <=> 4-Hydroxyphenylacetate + NADH + H+ (R02695, EC 1.2.1.5). Catalysed by aldehyde dehydrogenase (NAD(P)+): Aldh-III.
* 4-Hydroxyphenylacetaldehyde <=> 4-Hydroxyphenylacetate. 4-Hydroxyphenylacetaldehyde + NADP+ + H2O <=> 4-Hydroxyphenylacetate + NADPH + H+ (R02697, EC 1.2.1.5). Catalysed by aldehyde dehydrogenase (NAD(P)+): Aldh-III.
* Caffeate <=> Caffeoyl-CoA. ATP + Caffeate + CoA <=> AMP + Diphosphate + Caffeoyl-CoA (R01943, EC 6.2.1.12). Catalysed by 4-coumarate--CoA ligase: 124312354, 124312355, 124336646, 124348958.
* Ferulate <=> Feruloyl-CoA. ATP + Ferulate + CoA <=> AMP + Diphosphate + Feruloyl-CoA (R02194, EC 6.2.1.12). Catalysed by 4-coumarate--CoA ligase: 124312354, 124312355, 124336646, 124348958.
* Sinapate <=> Sinapoyl-CoA. ATP + Sinapate + CoA <=> AMP + Diphosphate + Sinapoyl-CoA (R02221, EC 6.2.1.12). Catalysed by 4-coumarate--CoA ligase: 124312354, 124312355, 124336646, 124348958.
* 5-Hydroxyferulic acid <=> 5-Hydroxyferuloyl-CoA. 5-Hydroxyferulic acid + CoA + ATP <=> 5-Hydroxyferuloyl-CoA + AMP + Diphosphate (R06583, EC 6.2.1.12). Catalysed by 4-coumarate--CoA ligase: 124312354, 124312355, 124336646, 124348958.
* 4-Coumaryl alcohol <=> p-Hydroxyphenyl lignin (R04007, EC 1.11.1.7). Catalysed by peroxiredoxin 6: Prx6a (124341878).
* Coniferyl alcohol <=> Guaiacyl lignin (R02596, EC 1.11.1.7). Catalysed by peroxiredoxin 6: Prx6a.
* Sinapyl alcohol <=> Syringyl lignin (R03919, EC 1.11.1.7). Catalysed by peroxiredoxin 6: Prx6a.
* 2,3-Bisphospho-D-glycerate <=> 2-Phospho-D-glycerate. 2,3-Bisphospho-D-glycerate + H2O <=> 2-Phospho-D-glycerate + Orthophosphate (R09532, EC 3.1.3.80). Catalysed by multiple inositol-polyphosphate phosphatase / 2,3-bisphosphoglycerate 3-phosphatase: 124313888, 124326166, 124350640, 124350643.
* D-Ribulose 5-phosphate <=> D-Ribulose. ATP + D-Ribulose <=> ADP + D-Ribulose 5-phosphate (R01526, EC 2.7.1.47). Catalysed by D-ribulokinase: 124328472, 124342670.
* GTP <=> GMP. GTP + H2O <=> GMP + Diphosphate (R00426, EC 3.6.1.9). Catalysed by ectonucleotide pyrophosphatase/phosphodiesterase family member 1/3: 124314011, 124343519, 124343522.
* GMP <=> GDP. GDP + H2O <=> GMP + Orthophosphate (R00328, EC 3.6.1.5, 3.6.1.6). Catalysed by apyrase: 124327616; ectonucleoside triphosphate diphosphohydrolase 5/6: 124349678; soluble calcium-activated nucleotidase 1: 124326232.
* GDP <=> GTP. GTP + H2O <=> GDP + Orthophosphate (R00335, EC 3.6.1.5). Catalysed by apyrase: 124327616.
* Guanosine 3',5'-bis(diphosphate) <=> GDP. Guanosine 3',5'-bis(diphosphate) + H2O <=> GDP + Diphosphate (R00336, EC 3.1.7.2). Catalysed by guanosine-3',5'-bis(diphosphate) 3'-pyrophosphohydrolase: Mesh1 (124342117).
* GDP <=> GTP. GTP + Pyruvate <=> GDP + Phosphoenolpyruvate (R00430, EC 2.7.1.40). Catalysed by pyruvate kinase: 124314077.
* GTP <=> 3',5'-Cyclic GMP. GTP <=> 3',5'-Cyclic GMP + Diphosphate (R00434, EC 4.6.1.1, 4.6.1.2). Catalysed by guanylate cyclase, other: 124335905, 124335906, 124337834, Gyc88E (124340921), 124342228, 124344085, 124344591; adenylate cyclase 1: 124313984; adenylate cyclase 3: Ac3 (124310879); adenylate cyclase 5: 124342530; adenylate cyclase 8: 124313537, 124343581, 124350944; adenylate cyclase 9: Ac13E (124314399); guanylate cyclase soluble subunit alpha: Gycalpha99B (124332972); guanylate cyclase soluble subunit beta: Gycbeta100B (124333097); atrial natriuretic peptide receptor 1: 124342227.
* 3',5'-Cyclic GMP <=> GMP. 3',5'-Cyclic GMP + H2O <=> GMP (R01234, EC 3.1.4.17, 3.1.4.35). Catalysed by dual 3',5'-cyclic-AMP and -GMP phosphodiesterase 11: 124340828; calcium/calmodulin-dependent 3',5'-cyclic nucleotide phosphodiesterase: 124310928; retinal rod rhodopsin-sensitive cGMP 3',5'-cyclic phosphodiesterase subunit delta: PrBP (124344244); high affinity cGMP-specific 3',5'-cyclic phosphodiesterase 9: 124348861; cGMP-specific 3',5'-cyclic phosphodiesterase, invertebrate: 124315147; cGMP-dependent 3',5'-cyclic phosphodiesterase: 124333181; cAMP and cAMP-inhibited cGMP 3',5'-cyclic phosphodiesterase 10: 124336045.
* Guanine <=> GMP. GMP + Diphosphate <=> Guanine + 5-Phospho-alpha-D-ribose 1-diphosphate (R01229, EC 2.4.2.8). Catalysed by hypoxanthine phosphoribosyltransferase: 124344469.
* Xanthine <=> Xanthosine 5'-phosphate. Xanthosine 5'-phosphate + Diphosphate <=> Xanthine + 5-Phospho-alpha-D-ribose 1-diphosphate (R02142, EC 2.4.2.8). Catalysed by hypoxanthine phosphoribosyltransferase: 124344469.
* Xanthosine 5'-phosphate <=> Xanthosine. Xanthosine 5'-phosphate + H2O <=> Xanthosine + Orthophosphate (R02719, EC 3.1.3.5). Catalysed by 5'-nucleotidase: Nt5b, 124340972, 124340984; 5'-nucleotidase: 124315185, 124315216.
* Xanthosine <=> Xanthine. Xanthosine + Orthophosphate <=> Xanthine + alpha-D-Ribose 1-phosphate (R02297, EC 2.4.2.1). Catalysed by purine-nucleoside phosphorylase: 124341209.
* 1,7-Dimethylxanthine <=> 1,7-Dimethyluric acid. 1,7-Dimethylxanthine + Oxygen + H2O <=> 1,7-Dimethyluric acid + Hydrogen peroxide (R07977, EC 1.17.3.2). Catalysed by xanthine dehydrogenase/oxidase: ry, 124335927, 124335929.
* dGTP <=> dGMP. dGTP + H2O <=> dGMP + Diphosphate (R01855, EC 3.6.1.-). Catalysed by XTP/dITP diphosphohydrolase: 124320991.
* Deoxyguanosine <=> dGMP. dGMP + H2O <=> Deoxyguanosine + Orthophosphate (R01968, EC 3.1.3.5, 3.1.3.89). Catalysed by 5'-nucleotidase: Nt5b, 124340972, 124340984; 5'-deoxynucleotidase: 124328550; 5'-nucleotidase: 124315185, 124315216.
* Deoxyguanosine <=> Guanine. Deoxyguanosine + Orthophosphate <=> Guanine + 2-Deoxy-D-ribose 1-phosphate (R01969, EC 2.4.2.1). Catalysed by purine-nucleoside phosphorylase: 124341209.
* Dihydrofolate <=> Folate. Dihydrofolate + NAD+ <=> Folate + NADH + H+ (R02235, EC 1.5.1.3). Catalysed by dihydrofolate reductase: 124311422, 124311427, 124343707.
* Folate <=> Tetrahydrofolate. Tetrahydrofolate + 2 NAD+ <=> Folate + 2 NADH + 2 H+ (R00937, EC 1.5.1.3). Catalysed by dihydrofolate reductase: 124311422, 124311427, 124343707.
* Tetrahydrofolate <=> 10-Formyltetrahydrofolate. 10-Formyltetrahydrofolate + NADP+ + H2O <=> Tetrahydrofolate + CO2 + NADPH + H+ (R00941, EC 1.5.1.6). Catalysed by formyltetrahydrofolate dehydrogenase: 124320543.
* 5,10-Methylenetetrahydrofolate <=> 5-Methyltetrahydrofolate. 5-Methyltetrahydrofolate + NADP+ <=> 5,10-Methylenetetrahydrofolate + NADPH + H+ (R01224, EC 1.5.1.53). Catalysed by methylenetetrahydrofolate reductase (NADPH): 124340499.
* Tetrahydrofolate <=> Folinic acid. Folinic acid + L-Glutamate <=> Tetrahydrofolate + N-Formyl-L-glutamate (R03189, EC 2.1.2.5). Catalysed by glutamate formiminotransferase / formiminotetrahydrofolate cyclodeaminase: 124343225.
* Folinic acid <=> 5,10-Methenyltetrahydrofolate. ATP + Folinic acid + H+ <=> ADP + Orthophosphate + 5,10-Methenyltetrahydrofolate (R02301, EC 6.3.3.2). Catalysed by 5-formyltetrahydrofolate cyclo-ligase: Mthfs (124349062).
* 5,10-Methenyltetrahydrofolate <=> 5-Formiminotetrahydrofolate. 5-Formiminotetrahydrofolate + H+ <=> 5,10-Methenyltetrahydrofolate + Ammonia (R02302, EC 4.3.1.4). Catalysed by glutamate formiminotransferase / formiminotetrahydrofolate cyclodeaminase: 124343225.
* Folate <=> Tetrahydrofolate. Tetrahydrofolate + 2 NADP+ <=> Folate + 2 NADPH + 2 H+ (R00940, EC 1.5.1.3). Catalysed by dihydrofolate reductase: 124311422, 124311427, 124343707.
* Dihydrofolate <=> Folate. Dihydrofolate + NADP+ <=> Folate + NADPH + H+ (R02236, EC 1.5.1.3). Catalysed by dihydrofolate reductase: 124311422, 124311427, 124343707.
* Methanethiol <=> Hydrogen sulfide. Methanethiol + Oxygen + H2O <=> Hydrogen sulfide + Formaldehyde + Hydrogen peroxide (R01851, EC 1.8.3.4). Catalysed by methanethiol oxidase: 124337603.
* ADP <=> AMP. ADP + H2O <=> AMP + Orthophosphate (R00122, EC 3.6.1.5). Catalysed by apyrase: 124327616.
* AMP <=> Adenosine. ATP + Adenosine <=> ADP + AMP (R00185, EC 2.7.1.20). Catalysed by adenosine kinase: Adk2 (124341184).
* Adenosine <=> Adenine. Adenosine + Orthophosphate <=> Adenine + alpha-D-Ribose 1-phosphate (R01561, EC 2.4.2.1). Catalysed by purine-nucleoside phosphorylase: 124341209.
* AMP <=> Adenine. AMP + Diphosphate <=> Adenine + 5-Phospho-alpha-D-ribose 1-diphosphate (R00190, EC 2.4.2.7). Catalysed by adenine phosphoribosyltransferase: Aprt (124329212).
* P1,P4-Bis(5'-adenosyl)tetraphosphate <=> ATP. P1,P4-Bis(5'-adenosyl)tetraphosphate + H2O <=> ATP + AMP (R00184, EC 3.6.1.17). Catalysed by bis(5'-nucleosidyl)-tetraphosphatase: 124349593.
* ATP <=> AMP. ATP + H2O <=> AMP + Diphosphate (R00087, EC 3.6.1.9). Catalysed by ectonucleotide pyrophosphatase/phosphodiesterase family member 1/3: 124314011, 124343519, 124343522.
* ATP <=> 3',5'-Cyclic AMP. ATP <=> 3',5'-Cyclic AMP + Diphosphate (R00089, EC 4.6.1.1). Catalysed by adenylate cyclase 1: 124313984; adenylate cyclase 3: Ac3; adenylate cyclase 5: 124342530; adenylate cyclase 8: 124313537, 124343581, 124350944; adenylate cyclase 9: Ac13E.
* 3',5'-Cyclic AMP <=> AMP. 3',5'-Cyclic AMP + H2O <=> AMP (R00191, EC 3.1.4.17, 3.1.4.53). Catalysed by cAMP-specific phosphodiesterase 4: 124314410; dual 3',5'-cyclic-AMP and -GMP phosphodiesterase 11: 124340828; calcium/calmodulin-dependent 3',5'-cyclic nucleotide phosphodiesterase: 124310928; cGMP-dependent 3',5'-cyclic phosphodiesterase: 124333181; high affinity cAMP-specific and IBMX-insensitive 3',5'-cyclic phosphodiesterase 8: Pde8 (124328849); cAMP and cAMP-inhibited cGMP 3',5'-cyclic phosphodiesterase 10: 124336045.
* dATP <=> dADP. dATP + Pyruvate <=> dADP + Phosphoenolpyruvate (R01138, EC 2.7.1.40). Catalysed by pyruvate kinase: 124314077.
* dADP <=> dAMP. ATP + dAMP <=> ADP + dADP (R01547, EC 2.7.4.3). Catalysed by adenylate kinase: Ak2, Ak1; adenylate kinase: Ak6.
* dAMP <=> Deoxyadenosine. dAMP + H2O <=> Deoxyadenosine + Orthophosphate (R02088, EC 3.1.3.5, 3.1.3.89). Catalysed by 5'-nucleotidase: Nt5b, 124340972, 124340984; 5'-deoxynucleotidase: 124328550; 5'-nucleotidase: 124315185, 124315216.
* Deoxyadenosine <=> Deoxyinosine. Deoxyadenosine + H2O <=> Deoxyinosine + Ammonia (R02556, EC 3.5.4.4). Catalysed by adenosine deaminase: 124313857; adenosine deaminase CECR1: 124312691, 124312692.
* Deoxyadenosine <=> Adenine. Deoxyadenosine + Orthophosphate <=> Adenine + 2-Deoxy-D-ribose 1-phosphate (R02557, EC 2.4.2.1). Catalysed by purine-nucleoside phosphorylase: 124341209.
* Sulfite <=> Sulfate. Sulfite + Oxygen + H2O <=> Sulfate + Hydrogen peroxide (R00533, EC 1.8.3.1). Catalysed by sulfite oxidase: shop (124337597).
* Hydrogen sulfide <=> S-Sulfanylglutathione. Hydrogen sulfide + Glutathione + Quinone <=> S-Sulfanylglutathione + Hydroquinone (R11929, EC 1.8.5.8). Catalysed by eukaryotic sulfide quinone oxidoreductase: Sqor (124321192).
* S-Sulfanylglutathione <=> Sulfite. S-Sulfanylglutathione + Oxygen + H2O <=> Glutathione + Sulfite (R08678, EC 1.13.11.18). Catalysed by sulfur dioxygenase: 124315452, 124338666.
* Cob(I)yrinate a,c diamide <=> Adenosyl cobyrinate a,c diamide. Cob(I)yrinate a,c diamide + ATP <=> Adenosyl cobyrinate a,c diamide + Triphosphate (R05220, EC 2.5.1.17). Catalysed by cob(I)alamin adenosyltransferase: 124341140.
* 1-(5'-Phosphoribosyl)-5-amino-4-imidazolecarboxamide <=> 5-Amino-4-imidazolecarboxyamide. 1-(5'-Phosphoribosyl)-5-amino-4-imidazolecarboxamide + Diphosphate <=> 5-Amino-4-imidazolecarboxyamide + 5-Phospho-alpha-D-ribose 1-diphosphate (R04378, EC 2.4.2.7). Catalysed by adenine phosphoribosyltransferase: Aprt.
* Hypoxanthine <=> Deoxyinosine. Deoxyinosine + Orthophosphate <=> Hypoxanthine + 2-Deoxy-D-ribose 1-phosphate (R02748, EC 2.4.2.1). Catalysed by purine-nucleoside phosphorylase: 124341209.
* IMP <=> Hypoxanthine. IMP + Diphosphate <=> Hypoxanthine + 5-Phospho-alpha-D-ribose 1-diphosphate (R01132, EC 2.4.2.8). Catalysed by hypoxanthine phosphoribosyltransferase: 124344469.
* IMP <=> GMP. IMP + Ammonia + NADP+ <=> GMP + NADPH + H+ (R01134, EC 1.7.1.7). Catalysed by GMP reductase: 124316398.
* Dimethylallyl diphosphate <=> tRNA containing 6-isopentenyladenosine. Dimethylallyl diphosphate + tRNA adenine <=> Diphosphate + tRNA containing 6-isopentenyladenosine (R01122, EC 2.5.1.75). Catalysed by tRNA dimethylallyltransferase: 124342668.
* 3-Methyl-2-oxobutanoic acid <=> [Dihydrolipoyllysine-residue (2-methylpropanoyl)transferase] S-(2-methylpropanoyl)dihydrolipoyllysine. 3-Methyl-2-oxobutanoic acid + Enzyme N6-(lipoyl)lysine <=> [Dihydrolipoyllysine-residue (2-methylpropanoyl)transferase] S-(2-methylpropanoyl)dihydrolipoyllysine + CO2 (R01701, EC 1.2.4.4). Catalysed by 2-oxoisovalerate dehydrogenase E1 component subunit alpha: BckdhA; 2-oxoisovalerate dehydrogenase E1 component subunit beta: BckdhB.
* 2-Oxobutanoate <=> 2-(alpha-Hydroxypropyl)thiamine diphosphate. 2-Oxobutanoate + Thiamin diphosphate <=> 2-(alpha-Hydroxypropyl)thiamine diphosphate + CO2 (R10996, EC 1.2.4.4). Catalysed by 2-oxoisovalerate dehydrogenase E1 component subunit alpha: BckdhA; 2-oxoisovalerate dehydrogenase E1 component subunit beta: BckdhB.
* 2-(alpha-Hydroxypropyl)thiamine diphosphate <=> Enzyme N6-(S-propyldihydrolipoyl)lysine. 2-(alpha-Hydroxypropyl)thiamine diphosphate + Enzyme N6-(lipoyl)lysine <=> Enzyme N6-(S-propyldihydrolipoyl)lysine + Thiamin diphosphate (R10997, EC 1.2.4.4). Catalysed by 2-oxoisovalerate dehydrogenase E1 component subunit alpha: BckdhA; 2-oxoisovalerate dehydrogenase E1 component subunit beta: BckdhB.
* (S)-3-Methyl-2-oxopentanoic acid <=> [Dihydrolipoyllysine-residue (2-methylpropanoyl)transferase] S-(2-methylbutanoyl)dihydrolipoyllysine. (S)-3-Methyl-2-oxopentanoic acid + Enzyme N6-(lipoyl)lysine <=> [Dihydrolipoyllysine-residue (2-methylpropanoyl)transferase] S-(2-methylbutanoyl)dihydrolipoyllysine + CO2 (R04225, EC 1.2.4.4). Catalysed by 2-oxoisovalerate dehydrogenase E1 component subunit alpha: BckdhA; 2-oxoisovalerate dehydrogenase E1 component subunit beta: BckdhB.
* (S)-2-Methylbutanoyl-CoA <=> [Dihydrolipoyllysine-residue (2-methylpropanoyl)transferase] S-(2-methylbutanoyl)dihydrolipoyllysine. (S)-2-Methylbutanoyl-CoA + Enzyme N6-(dihydrolipoyl)lysine <=> CoA + [Dihydrolipoyllysine-residue (2-methylpropanoyl)transferase] S-(2-methylbutanoyl)dihydrolipoyllysine (R03174, EC 2.3.1.168). Catalysed by 2-oxoisovalerate dehydrogenase E2 component (dihydrolipoyl transacylase): Dbct.
* alpha-D-Glucose <=> D-Fructose (R00878, EC 5.3.1.5). Catalysed by xylose isomerase: 124315470.
* D-Fructose <=> D-Fructose 6-phosphate. ATP + D-Fructose <=> ADP + D-Fructose 6-phosphate (R00760, EC 2.7.1.1). Catalysed by hexokinase: 124349685, Hex-A.
* D-Fructose <=> D-Fructose 1-phosphate. ATP + D-Fructose <=> ADP + D-Fructose 1-phosphate (R00866, EC 2.7.1.3). Catalysed by ketohexokinase: 124328892.
* D-Fructose 1-phosphate <=> Glycerone phosphate. D-Fructose 1-phosphate <=> Glycerone phosphate + D-Glyceraldehyde (R02568, EC 4.1.2.13). Catalysed by fructose-bisphosphate aldolase, class I: Ald1.
* alpha-D-Glucose <=> beta-D-Glucose (R01602, EC 5.1.3.3). Catalysed by aldose 1-epimerase: 124311991, 124344405.
* beta-D-Glucose <=> beta-D-Glucose 6-phosphate. ATP + beta-D-Glucose <=> ADP + beta-D-Glucose 6-phosphate (R01600, EC 2.7.1.1). Catalysed by hexokinase: 124349685, Hex-A.
* alpha-D-Glucose <=> Dextrin. Dextrin + H2O <=> D-Glucose + Dextrin (R01791, EC 3.2.1.3). Catalysed by maltase-glucoamylase: 124348865.
* alpha-D-Glucose 6-phosphate <=> alpha-D-Glucose. alpha-D-Glucose 6-phosphate + H2O <=> alpha-D-Glucose + Orthophosphate (R01788, EC 3.1.3.9). Catalysed by glucose-6-phosphatase: 124316377, 124316387, 124316388.
* (Man)1 (Ser/Thr)1 <=> (GlcNAc)1 (Man)1 (Ser/Thr)1. UDP-N-acetyl-D-glucosamine + G13027 <=> UDP + G13026 (R07619, EC 2.4.1.-). Catalysed by beta-1,2-N-acetylglucosaminyltransferase: 124320280.
* CTP <=> CMP. CTP + H2O <=> CMP + Diphosphate (R00515, EC 3.6.1.9). Catalysed by ectonucleotide pyrophosphatase/phosphodiesterase family member 1/3: 124314011, 124343519, 124343522.
* CMP <=> Cytidine. CMP + H2O <=> Cytidine + Orthophosphate (R00511, EC 3.1.3.5, 3.1.3.91). Catalysed by 5'-nucleotidase: Nt5b, 124340972, 124340984; 5'-nucleotidase: 124315185, 124315216; 7-methylguanosine nucleotidase: 124311269.
* Cytidine <=> Uridine. Cytidine + H2O <=> Uridine + Ammonia (R01878, EC 3.5.4.5). Catalysed by cytidine deaminase: 124342302, 124342462.
* Malonate <=> Malonyl-CoA. ATP + Malonate + CoA <=> AMP + Diphosphate + Malonyl-CoA (R12300, EC 6.2.1.76, 6.2.1.-). Catalysed by malonyl-CoA/methylmalonyl-CoA synthetase: 124329057, 124329064.
* Uracil <=> Pseudouridine 5'-phosphate. Uracil + D-Ribose 5-phosphate <=> Pseudouridine 5'-phosphate + H2O (R01055, EC 4.2.1.70). Catalysed by pseudouridylate synthase / pseudouridine kinase: 124336120.
* CMP <=> Cytidine. ATP + Cytidine <=> ADP + CMP (R00513, EC 2.7.1.48). Catalysed by uridine kinase: Uck (124327214), l(2)k01209 (124344291).
* CMP <=> Cytidine. UTP + Cytidine <=> UDP + CMP (R00516). Catalysed by uridine kinase: Uck, l(2)k01209.
* CMP <=> Cytidine. GTP + Cytidine <=> GDP + CMP (R00517, EC 2.7.1.48). Catalysed by uridine kinase: Uck, l(2)k01209.
* CMP <=> Cytidine. dATP + Cytidine <=> dADP + CMP (R01548). Catalysed by uridine kinase: Uck, l(2)k01209.
* CMP <=> Cytidine. dGTP + Cytidine <=> dGDP + CMP (R02091). Catalysed by uridine kinase: Uck, l(2)k01209.
* CMP <=> Cytidine. dCTP + Cytidine <=> dCDP + CMP (R02371). Catalysed by uridine kinase: Uck, l(2)k01209.
* CMP <=> Cytidine. dUTP + Cytidine <=> dUDP + CMP (R02372). Catalysed by uridine kinase: Uck, l(2)k01209.
* CTP <=> CDP. CTP + H2O <=> CDP + Orthophosphate (R00569, EC 3.6.1.5). Catalysed by apyrase: 124327616.
* CDP <=> CMP. ATP + CMP <=> ADP + CDP (R00512, EC 2.7.4.14). Catalysed by UMP-CMP kinase: Dak1.
* CDP <=> CMP. CDP + H2O <=> CMP + Orthophosphate (R00514, EC 3.6.1.5). Catalysed by apyrase: 124327616.
* UTP <=> UDP. UTP + H2O <=> UDP + Orthophosphate (R00159, EC 3.6.1.5). Catalysed by apyrase: 124327616.
* dUDP <=> dUMP. ATP + dUMP <=> ADP + dUDP (R02098, EC 2.7.4.9). Catalysed by dTMP kinase: 124320885, 124320889, 124320902, 124320981.
* dUMP <=> dCMP. dCMP + H2O <=> dUMP + Ammonia (R01663, EC 3.5.4.12). Catalysed by dCMP deaminase: 124336867.
* D-Proline <=> 1-Pyrroline-2-carboxylate. D-Proline + Oxygen <=> 1-Pyrroline-2-carboxylate + Hydrogen peroxide (R02894, EC 1.4.3.3). Catalysed by D-amino-acid oxidase: Daao2.
* L-Serine <=> L-Cysteine. L-Serine + Hydrogen sulfide <=> L-Cysteine + H2O (R00891, EC 4.2.1.22). Catalysed by cystathionine beta-synthase: 124351948.
* L-Serine <=> 5,10-Methylenetetrahydromethanopterin. L-Serine + 5,6,7,8-Tetrahydromethanopterin <=> 5,10-Methylenetetrahydromethanopterin + Glycine + H2O (R09099, EC 2.1.2.1). Catalysed by glycine hydroxymethyltransferase: 124335854, Shmt.
* UDP-N-acetyl-alpha-D-glucosamine <=> Chitin. UDP-N-acetyl-alpha-D-glucosamine + Chitin <=> UDP + Chitin (R02335, EC 2.4.1.16). Catalysed by chitin synthase: 124312796, 124337884, 124340813, 124343572.
* Chitin <=> N-Acetyl-D-glucosamine. Chitin + H2O <=> N-Acetyl-D-glucosamine + Chitin (R01206, EC 3.2.1.14). Catalysed by chitinase: 124311771, 124312099, 124312100, 124312103, 124312113, 124313855, Cht7 (124315122), 124335821, 124342705, 124343244, 124348846, 124349589, 124349793.
* Chitin <=> Chitobiose. Chitin + H2O <=> Chitobiose + Chitin (R02334, EC 3.2.1.14). Catalysed by chitinase: 124311771, 124312099, 124312100, 124312103, 124312113, 124313855, Cht7, 124335821, 124342705, 124343244, 124348846, 124349589, 124349793.
* Chitobiose <=> N-Acetyl-D-glucosamine. Chitobiose + H2O <=> 2 N-Acetyl-D-glucosamine (R00022, EC 3.2.1.52). Catalysed by hexosaminidase: Hexo1, 124315892, 124316204, 124326236, 124343196.
* Uroporphyrinogen I <=> Coproporphyrinogen I. Uroporphyrinogen I <=> Coproporphyrinogen I + 4 CO2 (R04972, EC 4.1.1.37). Catalysed by uroporphyrinogen decarboxylase: Urod.
* Heme <=> Biliverdin. Heme + 3 [Reduced NADPH---hemoprotein reductase] + 3 Oxygen <=> Biliverdin + CO + Fe2+ + 3 [Oxidized NADPH---hemoprotein reductase] + 3 H2O (R00311, EC 1.14.14.18). Catalysed by heme oxygenase 2: Ho (124313303).
* Heme <=> Cytochrome c. Cytochrome c <=> Apocytochrome c + Heme (R02480, EC 4.4.1.17). Catalysed by cytochrome c heme-lyase: Cchl (124312151).
* Heme <=> Heme O. Heme + H2O + trans,trans-Farnesyl diphosphate <=> Heme O + Diphosphate (R07411, EC 2.5.1.141). Catalysed by heme o synthase: Cox10 (124341162).
* Heme O <=> Heme A. Heme O + H2O + 2 Acceptor <=> Heme A + 2 Reduced acceptor (R07412, EC 1.17.99.9). Catalysed by heme a synthase: 124312197.
* L-Proline <=> Hydroxyproline. L-Proline + 2-Oxoglutarate + Oxygen <=> Hydroxyproline + Succinate + CO2 (R01252, EC 1.14.11.2). Catalysed by prolyl 4-hydroxylase: 124312101, 124320588, 124337148, 124349599, 124349603, 124349605, 124349607, 124349609, 124349614.
* Hydroxyproline <=> L-1-Pyrroline-3-hydroxy-5-carboxylate. Hydroxyproline + NAD+ <=> L-1-Pyrroline-3-hydroxy-5-carboxylate + NADH + H+ (R03291, EC 1.5.1.2). Catalysed by pyrroline-5-carboxylate reductase: 124336392, 124337637.
* Hydroxyproline <=> L-1-Pyrroline-3-hydroxy-5-carboxylate. Hydroxyproline + NADP+ <=> L-1-Pyrroline-3-hydroxy-5-carboxylate + NADPH + H+ (R03293, EC 1.5.1.2). Catalysed by pyrroline-5-carboxylate reductase: 124336392, 124337637.
* Hydroxyproline <=> L-1-Pyrroline-3-hydroxy-5-carboxylate. Hydroxyproline + Quinone <=> L-1-Pyrroline-3-hydroxy-5-carboxylate + Hydroquinone (R03295, EC 1.5.5.3). Catalysed by hydroxyproline dehydrogenase: 124349686.
* alpha-D-Ribose 1-phosphate <=> D-Ribose 5-phosphate (R01057, EC 5.4.2.2, 5.4.2.7). Catalysed by phosphoglucomutase: Pgm1; phosphoglucomutase / phosphopentomutase: Pgm2a.
* UMP <=> UTP. UTP + H2O <=> UMP + Diphosphate (R00662, EC 3.6.1.9). Catalysed by ectonucleotide pyrophosphatase/phosphodiesterase family member 1/3: 124314011, 124343519, 124343522.
* UMP <=> Uridine. UMP + H2O <=> Uridine + Orthophosphate (R00963, EC 3.1.3.5). Catalysed by 5'-nucleotidase: Nt5b, 124340972, 124340984; 5'-nucleotidase: 124315185, 124315216.
* UMP <=> Uridine. UTP + Uridine <=> UDP + UMP (R00967). Catalysed by uridine kinase: Uck, l(2)k01209.
* UMP <=> Uridine. GTP + Uridine <=> GDP + UMP (R00968, EC 2.7.1.48). Catalysed by uridine kinase: Uck, l(2)k01209.
* UMP <=> Uridine. ITP + Uridine <=> IDP + UMP (R00970). Catalysed by uridine kinase: Uck, l(2)k01209.
* UMP <=> Uridine. dGTP + Uridine <=> dGDP + UMP (R01880). Catalysed by uridine kinase: Uck, l(2)k01209.
* UMP <=> Uridine. dTTP + Uridine <=> dTDP + UMP (R02097). Catalysed by uridine kinase: Uck, l(2)k01209.
* UMP <=> Uridine. dCTP + Uridine <=> dCDP + UMP (R02327). Catalysed by uridine kinase: Uck, l(2)k01209.
* UMP <=> Uridine. dUTP + Uridine <=> dUDP + UMP (R02332). Catalysed by uridine kinase: Uck, l(2)k01209.
* Riboflavin <=> FMN. FMN + H2O <=> Riboflavin + Orthophosphate (R00548, EC 3.1.3.2). Catalysed by low molecular weight phosphotyrosine protein phosphatase: 124314277; lysosomal acid phosphatase: 124328529, 124328854, 124336284, 124340444, 124348774.
* FAD <=> FMN. FAD + H2O <=> AMP + FMN (R00160, EC 3.6.1.9). Catalysed by ectonucleotide pyrophosphatase/phosphodiesterase family member 1/3: 124314011, 124343519, 124343522.
* Thiamin diphosphate <=> Thiamin triphosphate. Thiamin diphosphate + ADP <=> Thiamin triphosphate + AMP (R11319, EC 2.7.4.3). Catalysed by adenylate kinase: Ak2, Ak1.
* 1-Phosphatidyl-D-myo-inositol <=> Inositol 1-phosphate. 1-Phosphatidyl-D-myo-inositol + H2O <=> Inositol 1-phosphate + 1,2-Diacyl-sn-glycerol (R03332, EC 3.1.4.11). Catalysed by phosphatidylinositol phospholipase C, gamma-1: 124316127, sl; phosphatidylinositol phospholipase C, delta: 124310937, 124313144, 124345381, 124348540; phosphatidylinositol phospholipase C, beta: norpA, Plc21C.
* Inositol 1-phosphate <=> myo-Inositol. Inositol 1-phosphate + H2O <=> myo-Inositol + Orthophosphate (R01185, EC 3.1.3.25). Catalysed by myo-inositol-1(or 4)-monophosphatase: 124328897, 124329183.
* myo-Inositol + CDP-diacylglycerol <=> 1-Phosphatidyl-D-myo-inositol. CDP-diacylglycerol + myo-Inositol <=> CMP + 1-Phosphatidyl-D-myo-inositol (R01802, EC 2.7.8.11). Catalysed by CDP-diacylglycerol--inositol 3-phosphatidyltransferase: 124315592.
* 1-Phosphatidyl-D-myo-inositol <=> 1-Phosphatidyl-1D-myo-inositol 3-phosphate. ATP + 1-Phosphatidyl-D-myo-inositol <=> ADP + 1-Phosphatidyl-1D-myo-inositol 3-phosphate (R03362, EC 2.7.1.137, 2.7.1.154). Catalysed by phosphatidylinositol 3-kinase: Pi3K59F (124320816); phosphatidylinositol-4-phosphate 3-kinase: 124344258.
* 1-Phosphatidyl-D-myo-inositol <=> 1-Phosphatidyl-1D-myo-inositol 3-phosphate. 1-Phosphatidyl-1D-myo-inositol 3-phosphate + H2O <=> 1-Phosphatidyl-D-myo-inositol + Orthophosphate (R03363, EC 3.1.3.67). Catalysed by phosphatidylinositol-3,4,5-trisphosphate 3-phosphatase and dual-specificity protein phosphatase PTEN: 124311062.
* 1-Phosphatidyl-D-myo-inositol <=> 1-Phosphatidyl-1D-myo-inositol 4-phosphate. 1-Phosphatidyl-1D-myo-inositol 4-phosphate + H2O <=> 1-Phosphatidyl-D-myo-inositol + Orthophosphate (R11680, EC 3.1.3.-). Catalysed by phosphatidylinositol 4-phosphatase: Sac1 (124316214); phosphatidylinositol 4-phosphatase: sp3 (124314403).
* 1-Phosphatidyl-1D-myo-inositol 4-phosphate <=> 1-Phosphatidyl-D-myo-inositol 4,5-bisphosphate. 1-Phosphatidyl-D-myo-inositol 4,5-bisphosphate + H2O <=> 1-Phosphatidyl-1D-myo-inositol 4-phosphate + Orthophosphate (R04404, EC 3.1.3.36). Catalysed by inositol polyphosphate 5-phosphatase INPP5B/F: Ocrl (124349453); inositol polyphosphate 5-phosphatase INPP5E: INPP5E (124343659); synaptojanin: Synj (124327573).
* 1-Phosphatidyl-1D-myo-inositol 4-phosphate <=> 1-Phosphatidyl-1D-myo-inositol 3,4-bisphosphate. ATP + 1-Phosphatidyl-1D-myo-inositol 4-phosphate <=> ADP + 1-Phosphatidyl-1D-myo-inositol 3,4-bisphosphate (R05795, EC 2.7.1.154). Catalysed by phosphatidylinositol-4-phosphate 3-kinase: 124344258.
* (GlcN)1 (Ino(acyl)-P)1 (Man)3 (EtN)1 (P)1 <=> (GlcN)1 (Ino(acyl)-P)1 (Man)4 (EtN)1 (P)1. Dolichyl phosphate D-mannose + G00149 <=> Dolichyl phosphate + G00140 (R07129, EC 2.4.1.-). Catalysed by GPI mannosyltransferase 4: PIG-Z (124349547).
* (GlcN)1 (Ino(acyl)-P)1 (Man)4 (EtN)1 (P)1 <=> (GlcN)1 (Ino(acyl)-P)1 (Man)4 (EtN)2 (P)2. Phosphatidylethanolamine + G00140 <=> 1,2-Diacyl-sn-glycerol + G00141 (R05923, EC 2.7.-.-). Catalysed by GPI ethanolamine phosphate transferase 2/3 subunit F: PIG-F; GPI ethanolamine phosphate transferase 3 subunit O: PIG-O.
